Pentose and glucuronate interconversions in Bacteroides cellulosilyticus CL02T12C19
Subsystem of AGORA2 Bacteroides cellulosilyticus CL02T12C19, a genome-scale metabolic model of Bacteroides cellulosilyticus CL02T12C19, version 2.01. It holds 26 reactions and 60 genes.

1. arabinose-5-phosphate isomerase, EC 5.3.1.13
   D-ribulose 5-phosphate(2-) ⇌ D-Arabinose 5-phosphate  (cytosol)
   Genes: HMPREF1062_RS09445 or HMPREF1062_RS25270

2. altronate hydrolase, EC 4.2.1.7
   D-Altronate → 2-Dehydro-3-deoxy-D-gluconate + H2O  (cytosol)
   Genes: HMPREF1062_RS22450 or WP_007218686.1

3. 2-dehydro-3-deoxygluconokinase, EC 2.7.1.178, 2.7.1.45
   2-Dehydro-3-deoxy-D-gluconate + ATP → 2-Dehydro-3-deoxy-D-gluconate 6-phosphate + ADP + H+  (cytosol)
   Genes: HMPREF1062_RS22440 or HMPREF1062_RS14810

4. 2-deoxy-D-gluconate 3-dehydrogenase
   2-Dehydro-3-deoxy-D-gluconate + NAD+ ⇌ 2,5-Diketo-3-deoxy-D-gluconate + H+ + NADH  (cytosol)
   Genes: HMPREF1062_RS25275

5. L-arabinose isomerase, EC 5.3.1.4
   L-arabinose ⇌ L-Ribulose  (cytosol)
   Genes: (HMPREF1062_RS16070 or araA) or (WP_007217749.1 or HMPREF1062_RS16150)

6. 2-deoxy-D-gluconate 3-dehydrogenase
   2-Deoxy-D-gluconate + NAD+ ⇌ 3-Dehydro-2-deoxy-D-gluconate + H+ + NADH  (cytosol)
   Genes: HMPREF1062_RS25275

7. D ribose aldose ketose isomerase
   D-ribose ⇌ D-ribulose  (cytosol)
   Genes: HMPREF1062_RS22280

8. GDP-L-gulose-epimerase
   GDP-L-gulose ⇌ GDP-L-galactose  (cytosol)
   Genes: HMPREF1062_RS02680 or HMPREF1062_RS19885

9. D-Gluconate:NAD+ 5-oxidoreductase
   D-gluconate + NAD+ ⇌ 5-Dehydro-D-gluconate + H+ + NADH  (cytosol)
   Genes: INE78_RS03920

10. D-Galactono-1,4-lactone hydroxyacylhydrolase
   gamma-D-Galactonolactone + H2O ⇌ D-Galactonate + H+  (cytosol)
   Genes: pth

11. ATP:D-galacturonate 1-phosphotransferase
   ATP + D-Galacturonate ⇌ ADP + D-Galacturonate 1-phosphate  (cytosol)
   Genes: udk or HMPREF1062_RS15020 or HMPREF1062_RS27715

12. glucuronate isomerase (D-glucuronate), EC 5.3.1.12
   D-glucuronate ⇌ D-Fructuronate  (cytosol)
   Genes: (HMPREF1062_RS21315 or WP_007218487.1) or hisA

13. Mannonate oxidoreductase, EC 1.1.1.57
   D-Mannonate + NAD+ ⇌ D-Fructuronate + H+ + NADH  (cytosol)
   Genes: HMPREF1062_RS09640 or HMPREF1062_RS01790

14. glucuronate isomerase (D-galacturonate), EC 5.3.1.12
   D-Galacturonate ⇌ D-Tagaturonate  (cytosol)
   Genes: (HMPREF1062_RS21315 or WP_007218487.1) or hisA

15. tagaturonate reductase, EC 1.1.1.58
   D-Altronate + NAD+ ⇌ H+ + NADH + D-Tagaturonate  (cytosol)
   Genes: WP_007218489.1 or HMPREF1062_RS21325

16. lacaldehyde reductase (R-propane-1,2-diol forming), EC 1.1.1.77
   H+ + (R)-lactaldehyde + NADH ⇌ (R)-propane-1,2-diol + NAD+  (cytosol)
   Genes: fucO or HMPREF1062_RS20425 or HMPREF1062_RS15165 or WP_007217597.1

17. D-mannonate hydrolyase, EC 4.2.1.8
   D-Mannonate → 2-Dehydro-3-deoxy-D-gluconate + H2O  (cytosol)
   Genes: uxuA or HMPREF1062_RS09635 or HMPREF1062_RS01795 or uxuA

18. L-ribulose-5-phosphate 3-epimerase, EC 5.1.3.22, 5.-.-.-
   L-Ribulose 5-phosphate ⇌ L-Xylulose 5-phosphate  (cytosol)
   Genes: 997874.3.4959_38.peg

19. L-ribulose-phosphate 4-epimerase, EC 5.1.3.4
   L-Ribulose 5-phosphate ⇌ D-xylulose 5-phosphate(2-)  (cytosol)
   Genes: (INE78_RS13885 or HMPREF1062_RS16075) or (WP_007217800.1 or HMPREF1062_RS12325 or HMPREF1062_RS16450)

20. Rhamnulokinase, EC 2.7.1.5
   ATP + L-xylulose ⇌ ADP + H+ + L-Xylulose 1-phosphate  (cytosol)
   Genes: HMPREF1062_RS11800 or WP_007217104.1

21. UDP galactose:undecaprenyl-phosphate galactose phosphotransferase
   Undecaprenyl phosphate + UDP-D-galactose(2-) ⇌ alpha-D-Galactosyl-diphosphoundecaprenol + UMP  (cytosol)
   Genes: HMPREF1062_RS02780 or HMPREF1062_RS12090 or HMPREF1062_RS22310

22. UDP-N-acetyl-D-glucosaminuronate 4-epimerase
   UDP-N-acetyl-D-glucosaminouronate ⇌ UDP-N-acetyl-D-galactosaminuronic acid  (cytosol)
   Genes: HMPREF1062_RS02680 or HMPREF1062_RS19885

23. UDP-glucose 4,6-hydro-lyase (UDP-4-dehydro-6-deoxy-D-glucose-forming)
   UDPglucose ⇌ H2O + UDP-4-dehydro-6-deoxy-D-glucose  (cytosol)
   Genes: uxuA or HMPREF1062_RS09635 or HMPREF1062_RS01795 or uxuA

24. UDPglucoseNAD+ oxidoreductase, EC 1.1.1.22
   H2O + 2 NAD+ + UDPglucose ⇌ 3 H+ + 2 NADH + UDP-D-glucuronate  (cytosol)
   Genes: WP_007217169.1 or (HMPREF1062_RS15845 or HMPREF1062_RS06750 or HMPREF1062_RS12125 or WP_007218279.1 or HMPREF1062_RS19890 or HMPREF1062_RS17980 or HMPREF1062_RS21420 or WP_007218509.1)

25. UDPglucuronate 4-epimerase
   UDP-D-glucuronate ⇌ UDPgalacturonate  (cytosol)
   Genes: mce or HMPREF1062_RS02970

26. xylose isomerase, EC 5.3.1.5
   aldehydo-D-xylose ⇌ D-xylulose  (cytosol)
   Genes: (WP_007219409.1 or HMPREF1062_RS21150 or WP_007218456.1) or (HMPREF1062_RS24180 or WP_007218945.1)

Genes: HMPREF1062_RS09445, HMPREF1062_RS25270, HMPREF1062_RS22450, WP_007218686.1, HMPREF1062_RS16070, araA, WP_007217749.1, HMPREF1062_RS16150, HMPREF1062_RS22440, HMPREF1062_RS14810, HMPREF1062_RS25275, HMPREF1062_RS22280, HMPREF1062_RS02680, HMPREF1062_RS19885, INE78_RS03920, pth, udk, HMPREF1062_RS15020, HMPREF1062_RS27715, HMPREF1062_RS21315, WP_007218487.1, hisA, fucO, HMPREF1062_RS20425, HMPREF1062_RS15165, WP_007217597.1, HMPREF1062_RS09640, HMPREF1062_RS01790, uxuA, HMPREF1062_RS09635, HMPREF1062_RS01795, 997874.3.4959_38.peg, INE78_RS13885, HMPREF1062_RS16075, WP_007217800.1, HMPREF1062_RS12325, HMPREF1062_RS16450, HMPREF1062_RS11800, WP_007217104.1, WP_007218489.1, HMPREF1062_RS21325, HMPREF1062_RS02780, HMPREF1062_RS12090, HMPREF1062_RS22310, WP_007217169.1, HMPREF1062_RS15845, HMPREF1062_RS06750, HMPREF1062_RS12125, WP_007218279.1, HMPREF1062_RS19890, HMPREF1062_RS17980, HMPREF1062_RS21420, WP_007218509.1, mce, HMPREF1062_RS02970, WP_007219409.1, HMPREF1062_RS21150, WP_007218456.1, HMPREF1062_RS24180, WP_007218945.1